AOryzifermentans (Anna-cell/mimeco): sphingosine and sphingosine-1-phosphate metabolism
Organism: an organism or community that the file does not name
63 reactions and 12 genes.

1. 2,5-dioxopentanoate:NADP+ 5-oxidoreductase (rxn00196_c0), EC 1.2.1.26
   H2O + NADP + 2,5-Dioxopentanoate <=> 2 H+ + 2-Oxoglutarate + NADPH  (cytosol)
   Genes: WP_006116615.1 or WP_063353568.1 or WP_089178719.1 or WP_089179393.1 or WP_089179531.1
   KEGG R00264; MetaNetX MNXR106443

2. Acetaldehyde:NAD+ oxidoreductase (rxn00506_c0), EC 1.2.1.3, 1.1.1.70
   H2O + NAD + Acetaldehyde => 2 H+ + NADH + Acetate  (cytosol)
   Genes: WP_006116615.1 or WP_063353568.1 or WP_089179393.1 or WP_089179402.1 or WP_089179531.1
   KEGG R00710; MetaNetX MNXR95749

3. 3-aminopropanal:NAD+ oxidoreductase (rxn00653_c0), EC 1.2.1.19, 1.5.1.35
   2 H+ + NADH + beta-Alanine <=> H2O + NAD + 3-Aminopropanal  (cytosol)
   Genes: WP_006116615.1 or WP_063353568.1 or WP_089179393.1 or WP_089179402.1 or WP_089179531.1
   KEGG R00904; MetaNetX MNXR95748

4. Butanoate:CoA ligase (AMP-forming) (rxn00873_c0), EC 6.2.1.3
   ATP + CoA + Butyrate => PPi + H+ + AMP + Butyryl-CoA  (cytosol)
   KEGG R01176; MetaNetX MNXR106852

5. hexadecanoyl-CoA:NADP+ trans-2-oxidoreductase (rxn00945_c0), EC 1.3.1.38
   H+ + NADPH + (2E)-Hexadecenoyl-CoA => NADP + Palmitoyl-CoA  (cytosol)
   Genes: WP_089178472.1
   KEGG R01278; MetaNetX MNXR95375

6. Palmitate:CoA ligase (AMP-forming) (rxn00947_c0), EC 6.2.1.3
   ATP + CoA + Palmitate => PPi + H+ + AMP + Palmitoyl-CoA  (cytosol)
   KEGG R01280; MetaNetX MNXR99153

7. D-Glyceraldehyde:NAD+ oxidoreductase (rxn01286_c0), EC 1.2.1.3, 1.1.1.70
   H2O + NAD + D-Glyceraldehyde => 2 H+ + NADH + Glycerate  (cytosol)
   Genes: WP_006116615.1 or WP_063353568.1 or WP_089179393.1 or WP_089179531.1
   KEGG R01752; MetaNetX MNXR100310

8. 4-Aminobutyraldehyde:NAD+ oxidoreductase (rxn01459_c0), EC 1.2.1.3, 1.1.1.70
   H2O + NADP + 4-Aminobutanal => 2 H+ + NADPH + GABA  (cytosol)
   Genes: WP_006116615.1 or WP_063353568.1 or WP_089179393.1 or WP_089179531.1
   KEGG R01986; MetaNetX MNXR94991

9. hexadecanal:NADP+ delta2-oxidoreductase (rxn01782_c0), EC 1.3.1.27
   H+ + NADPH + 2-trans-Hexadecenal => NADP + Hexadecanal  (cytosol)
   Genes: WP_006116276.1 or WP_006116843.1 or WP_052051437.1 or WP_089179740.1 or WP_089179784.1
   KEGG R02463; MetaNetX MNXR107525

10. 4-aminobutanal:NAD+ 1-oxidoreductase (rxn01851_c0), EC 1.2.1.19, 1.5.1.35
   H2O + NAD + 4-Aminobutanal => 2 H+ + NADH + GABA  (cytosol)
   Genes: WP_006116615.1 or WP_063353568.1 or WP_089179393.1 or WP_089179402.1 or WP_089179531.1
   KEGG R02549; MetaNetX MNXR95191

11. Indole-3-acetaldehyde:NAD+ oxidoreductase (rxn01937_c0), EC 1.2.1.3, 1.1.1.70
   H2O + NAD + Indoleacetaldehyde <=> 2 H+ + NADH + Indoleacetate  (cytosol)
   Genes: WP_006116615.1 or WP_063353568.1 or WP_089179393.1 or WP_089179531.1
   KEGG R02678; MetaNetX MNXR95744

12. 2-Propyn-1-al:NAD+ oxidoreductase (rxn02106_c0), EC 1.2.1.3, 1.1.1.70
   H2O + NAD + 2-Propyn-1-al <=> 2 H+ + NADH + Propynoate  (cytosol)
   Genes: WP_006116615.1 or WP_063353568.1 or WP_089179393.1 or WP_089179531.1
   KEGG R02940; MetaNetX MNXR107839

13. D-Glucuronolactone:NAD+ oxidoreductase (rxn02122_c0), EC 1.2.1.3, 1.1.1.70
   2 H2O + NAD + Glucurone => 3 H+ + NADH + D-Glucarate  (cytosol)
   Genes: WP_006116615.1 or WP_063353568.1 or WP_089179393.1 or WP_089179531.1
   KEGG R02957; MetaNetX MNXR95753

14. 4-Trimethylammoniobutanal:NAD+ 1-oxidoreductase (rxn02350_c0), EC 1.2.1.47
   H2O + NAD + 4-Trimethylammoniobutanal <=> 2 H+ + NADH + gamma-butyrobetaine  (cytosol)
   Genes: WP_006116615.1 or WP_063353568.1 or WP_089179393.1 or WP_089179402.1 or WP_089179531.1
   KEGG R03283; MetaNetX MNXR108074

15. 3,4-Dihydroxyphenylacetaldehyde:NAD+ oxidoreductase (rxn02364_c0), EC 1.2.1.29
   H2O + NAD + Protocatechuatealdehyde <=> 2 H+ + NADH + Homoprotocatechuate  (cytosol)
   Genes: WP_006116615.1 or WP_063353568.1 or WP_089179393.1 or WP_089179402.1 or WP_089179531.1
   KEGG R03300; MetaNetX MNXR94831

16. trans-Oct-2-enoyl-CoA reductase (rxn02678_c0), EC 1.3.1.38
   H+ + NADPH + (2E)-Octenoyl-CoA => NADP + Octanoyl-CoA  (cytosol)
   Genes: WP_089178472.1
   KEGG R03776; MetaNetX MNXR95371

17. trans-Dodec-2-enoyl-CoA reductase (rxn02719_c0), EC 1.3.1.38
   H+ + NADPH + (2E)-Dodecenoyl-CoA => NADP + Lauroyl-CoA  (cytosol)
   Genes: WP_089178472.1
   KEGG R03856; MetaNetX MNXR95373

18. (S)-Methylmalonate semialdehyde:NAD+ oxidoreductase (rxn02729_c0), EC 1.2.1.3, 1.1.1.70
   H2O + NAD + 3-Oxo-2-methylpropanoate <=> 2 H+ + NADH + Methylmalonate  (cytosol)
   Genes: WP_006116615.1 or WP_063353568.1 or WP_089179393.1 or WP_089179531.1

19. trans-Tetradec-2-enoyl-CoA reductase (rxn02802_c0), EC 1.3.1.38
   H+ + NADPH + (2E)-Tetradecenoyl-CoA => NADP + Myristoyl-CoA  (cytosol)
   Genes: WP_089178472.1
   KEGG R03989; MetaNetX MNXR95374

20. Imidazole acetaldehyde:NAD+ oxidoreductase (rxn02853_c0), EC 1.2.1.3, 1.1.1.70
   H2O + NAD + Imidazole acetaldehyde <=> 2 H+ + NADH + 4-Imidazoleacetate  (cytosol)
   Genes: WP_006116615.1 or WP_063353568.1 or WP_089179393.1 or WP_089179531.1
   KEGG R04065; MetaNetX MNXR95745

21. 3alpha,7alpha-Dihydroxy-5beta-cholestan-26-al:NAD+ oxidoreductase (rxn03106_c0), EC 1.2.1.3, 1.1.1.70
   H2O + NAD + 3alpha,7alpha-Dihydroxy-5beta-cholestan-26-al <=> 2 H+ + NADH + 3alpha,7alpha-Dihydroxy-5beta-cholestanate  (cytosol)
   Genes: WP_006116615.1 or WP_063353568.1 or WP_089179393.1 or WP_089179531.1
   KEGG R04506; MetaNetX MNXR108934

22. trans-Dec-2-enoyl-CoA reductase (rxn03252_c0), EC 1.3.1.38
   H+ + NADPH + (2E)-Decenoyl-CoA => NADP + Decanoyl-CoA  (cytosol)
   Genes: WP_089178472.1
   KEGG R04753; MetaNetX MNXR109094

23. 3,4-Dihydroxymandelaldehyde:NAD+ oxidoreductase (rxn03335_c0), EC 1.2.1.3, 1.1.1.70
   H2O + NAD + 3,4-Dihydroxymandelaldehyde <=> 2 H+ + NADH + Dihydroxymandelic acid  (cytosol)
   Genes: WP_006116615.1 or WP_063353568.1 or WP_089179393.1 or WP_089179402.1 or WP_089179531.1
   KEGG R04882; MetaNetX MNXR109188

24. 3-Methoxy-4-hydroxyphenylglycolaldehyde:NAD+ oxidoreductase (rxn03343_c0), EC 1.2.1.3, 1.1.1.70
   H2O + NAD + 3-Methoxy-4-hydroxyphenylglycolaldehyde <=> 2 H+ + NADH + Vanillylmandelic acid  (cytosol)
   Genes: WP_006116615.1 or WP_063353568.1 or WP_089179393.1 or WP_089179402.1 or WP_089179531.1
   KEGG R04891; MetaNetX MNXR109196

25. 5-Hydroxyindoleacetaldehyde:NAD+ oxidoreductase (rxn03354_c0), EC 1.2.1.3, 1.1.1.70
   H2O + NAD + 5-Hydroxyindoleacetaldehyde <=> 2 H+ + NADH + 5-Hydroxyindoleacetate  (cytosol)
   Genes: WP_006116615.1 or WP_063353568.1 or WP_089179393.1 or WP_089179531.1
   KEGG R04903; MetaNetX MNXR109205

26. N4-Acetylaminobutanal:NAD+ oxidoreductase (rxn03423_c0), EC 1.2.1.3, 1.1.1.70
   H2O + NAD + N4-Acetylaminobutanal <=> 2 H+ + NADH + 4-Acetamidobutanoate  (cytosol)
   Genes: WP_006116615.1 or WP_063353568.1 or WP_089179393.1 or WP_089179531.1
   KEGG R05050; MetaNetX MNXR101805

27. Chloroacetaldehyde:NAD+ oxidoreductase (rxn03598_c0), EC 1.2.1.3, 1.1.1.70
   H2O + NAD + 2-Chloroethanal <=> 2 H+ + NADH + Chloroacetic acid  (cytosol)
   Genes: WP_006116615.1 or WP_063353568.1 or WP_089179393.1 or WP_089179531.1
   KEGG R05286; MetaNetX MNXR109457

28. Aldehyde:NAD+ oxidoreductase (rxn04234_c0), EC 1.2.1.3, 1.1.1.70
   H2O + NAD + Perillaldehyde <=> 2 H+ + NADH + Perillic acid  (cytosol)
   Genes: WP_006116615.1 or WP_063353568.1 or WP_089179393.1 or WP_089179531.1
   KEGG R06366; MetaNetX MNXR110183

29. trans-Hex-2-enoyl-CoA reductase (rxn04793_c0), EC 1.3.1.38
   H+ + NADPH + (2E)-Hexenoyl-CoA => NADP + Hexanoyl-CoA  (cytosol)
   Genes: WP_089178472.1
   KEGG R06985; MetaNetX MNXR110699

30. FACOAL140(ISO) (rxn05247_c0), EC 6.2.1.3
   ATP + CoA + fa1 => PPi + AMP + fa1coa  (cytosol)

31. FACOAL150(anteiso) (rxn05248_c0), EC 6.2.1.3
   ATP + CoA + fa4 => PPi + AMP + fa4coa  (cytosol)

32. FACOAL150(ISO) (rxn05249_c0), EC 6.2.1.3
   ATP + CoA + fa3 => PPi + AMP + fa3coa  (cytosol)

33. FACOAL160(ISO) (rxn05250_c0), EC 6.2.1.3
   ATP + CoA + fa6 => PPi + AMP + fa6coa  (cytosol)

34. FACOAL170(anteiso) (rxn05251_c0), EC 6.2.1.3
   ATP + CoA + fa12 => PPi + AMP + fa12coa  (cytosol)

35. FACOAL170(ISO) (rxn05252_c0), EC 6.2.1.3
   ATP + CoA + fa11 => PPi + AMP + fa11coa  (cytosol)

36. acyl-coenzyme A ligase (rxn05736_c0), EC 6.2.1.3
   ATP + CoA + Myristic acid => PPi + H+ + AMP + Myristoyl-CoA  (cytosol)

37. fatty-acid-CoA ligase (decanoate transport via vectoral Co-A coupling) (rxn08448_c0), EC 6.2.1.3
   ATP [cytosol] + CoA [cytosol] + H+ [extracellular space] + Decanoate [extracellular space] => PPi [cytosol] + 2 H+ [cytosol] + AMP [cytosol] + Decanoyl-CoA [cytosol]

38. fatty-acid-CoA ligase (dodecanoate transport via vectoral Co-A coupling) (rxn08449_c0), EC 6.2.1.3
   ATP [cytosol] + CoA [cytosol] + H+ [extracellular space] + ddca [extracellular space] => PPi [cytosol] + 2 H+ [cytosol] + AMP [cytosol] + Lauroyl-CoA [cytosol]

39. fatty-acid-CoA ligase (tetradecanoate transport via vectoral Co-A coupling) (rxn08450_c0), EC 6.2.1.3
   ATP [cytosol] + CoA [cytosol] + H+ [extracellular space] + Myristic acid [extracellular space] => PPi [cytosol] + 2 H+ [cytosol] + AMP [cytosol] + Myristoyl-CoA [cytosol]

40. fatty-acid-CoA ligase (tetradecenoate transport via vectoral Co-A coupling) (rxn08451_c0), EC 6.2.1.3
   ATP [cytosol] + CoA [cytosol] + H+ [extracellular space] + tetradecenoate [extracellular space] => PPi [cytosol] + H+ [cytosol] + AMP [cytosol] + Tetradecenoyl-CoA [cytosol]

41. fatty-acid-CoA ligase (hexadecanoate transport via vectoral Co-A coupling) (rxn08452_c0), EC 6.2.1.3
   ATP [cytosol] + CoA [cytosol] + H+ [extracellular space] + Palmitate [extracellular space] => PPi [cytosol] + 2 H+ [cytosol] + AMP [cytosol] + Palmitoyl-CoA [cytosol]

42. fatty-acid-CoA ligase (hexadecenoate transport via vectoral Co-A coupling) (rxn08453_c0), EC 6.2.1.3
   ATP [cytosol] + CoA [cytosol] + H+ [extracellular space] + hexadecenoate [extracellular space] => PPi [cytosol] + H+ [cytosol] + AMP [cytosol] + Hexadecenoyl-CoA [cytosol]

43. fatty-acid-CoA ligase (octadecanoate transport via vectoral Co-A coupling) (rxn08454_c0), EC 6.2.1.3
   ATP [cytosol] + CoA [cytosol] + H+ [extracellular space] + ocdca [extracellular space] => PPi [cytosol] + 2 H+ [cytosol] + AMP [cytosol] + strcoa [cytosol]

44. fatty-acid-CoA ligase (octadecenoate transport via vectoral Co-A coupling) (rxn08455_c0), EC 6.2.1.3
   ATP [cytosol] + CoA [cytosol] + H+ [extracellular space] + octadecenoate [extracellular space] => PPi [cytosol] + H+ [cytosol] + AMP [cytosol] + Octadecenoyl-CoA [cytosol]

45. fatty-acid-CoA ligase (hexanoate transport via vectoral Co-A coupling) (rxn08456_c0), EC 6.2.1.3
   ATP [cytosol] + CoA [cytosol] + H+ [extracellular space] + Hexanoate [extracellular space] => PPi [cytosol] + 2 H+ [cytosol] + AMP [cytosol] + Hexanoyl-CoA [cytosol]

46. fatty-acid-CoA ligase (octanoate transport via vectoral Co-A coupling) (rxn08457_c0), EC 6.2.1.3
   ATP [cytosol] + CoA [cytosol] + H+ [extracellular space] + octanoate [extracellular space] => PPi [cytosol] + 2 H+ [cytosol] + AMP [cytosol] + Octanoyl-CoA [cytosol]

47. fatty-acid--CoA ligase (octadecynoate) (rxn09447_c0), EC 6.2.1.3
   ATP + CoA + octadecynoate => PPi + AMP + Octadecynoyl-CoA  (cytosol)

48. acyl-coenzyme A ligase (rxn09449_c0), EC 6.2.1.3
   ATP + CoA + ocdca => PPi + H+ + AMP + strcoa  (cytosol)
   MetaNetX MNXR99164

49. acyl-coenzyme A ligase (rxn09452_c0), EC 6.2.1.3
   ATP + CoA + ddca => PPi + H+ + AMP + Lauroyl-CoA  (cytosol)
   MetaNetX MNXR120051

50. fatty-acid--CoA ligase (decanoate), peroxisomal (rxn09453_c0), EC 6.2.1.3
   ATP + CoA + Decanoate => PPi + H+ + AMP + Decanoyl-CoA  (cytosol)
   MetaNetX MNXR118203

51. 1-octanal dehydrogenase (NAD+) (rxn09975_c0), EC 1.2.1.3, 1.1.1.70
   H2O + NAD + octanal <=> 2 H+ + NADH + octanoate  (cytosol)
   Genes: WP_006116615.1 or WP_063353568.1 or WP_089179393.1 or WP_089179531.1
   MetaNetX MNXR95760

52. octanoyl-CoA ligase (rxn09444_c0), EC 6.2.1.3
   ATP + CoA + octanoate => PPi + H+ + AMP + Octanoyl-CoA  (cytosol)
   MetaNetX MNXR99205

53. fatty aldehyde dehydrogenase (rxn19124_c0), EC 1.2.1.3, 1.1.1.70
   H2O + NAD + 1-Octanal <=> 2 H+ + NADH + octanoate  (cytosol)
   Genes: WP_006116615.1 or WP_063353568.1 or WP_089179393.1 or WP_089179531.1

54. fatty-acid--CoA ligase (Iso-C16:1) (rxn10019_c0), EC 6.2.1.3
   ATP + CoA + Fatty acid (Iso-C16:1) <=> PPi + H+ + AMP + Iso-C16:1 CoA  (cytosol)

55. fatty-acid--CoA ligase (anteiso-C17:1) (rxn10020_c0), EC 6.2.1.3
   ATP + CoA + Fatty acid (Anteiso-C17:1) <=> PPi + H+ + AMP + Anteiso-C17:1 CoA  (cytosol)

56. fatty-acid--CoA ligase (Iso-C17:1) (rxn10021_c0), EC 6.2.1.3
   ATP + CoA + Fatty acid (Iso-C17:1) <=> PPi + H+ + AMP + Iso-C17:1 CoA  (cytosol)

57. fatty-acid--CoA ligase (Iso-C14:0) (rxn10404_c0), EC 6.2.1.3
   ATP + CoA + fa1 => PPi + AMP + Iso-C14:0 CoA  (cytosol)

58. fatty-acid--CoA ligase (anteiso-C15:0) (rxn10405_c0), EC 6.2.1.3
   ATP + CoA + fa4 => PPi + AMP + Anteiso-C15:0 CoA  (cytosol)

59. fatty-acid--CoA ligase (Iso-C15:0) (rxn10406_c0), EC 6.2.1.3
   ATP + CoA + fa3 => PPi + AMP + Iso-C15:0 CoA  (cytosol)

60. fatty-acid--CoA ligase (Iso-C16:0) (rxn10407_c0), EC 6.2.1.3
   ATP + CoA + fa6 => PPi + AMP + Iso-C16:0 CoA  (cytosol)

61. fatty-acid--CoA ligase (Iso-C17:0) (rxn10409_c0), EC 6.2.1.3
   ATP + CoA + fa11 => PPi + AMP + Iso-C17:0 CoA  (cytosol)

62. acyl coa transferase (c18:1(c9)) (rxn12282_c0), EC 6.2.1.3
   ATP + CoA + Oleate => PPi + H+ + AMP + cis-octadec-9-enoyl-coa  (cytosol)
   MetaNetX MNXR122919

63. 3-Butyn-1-al:NAD+ oxidoreductase (rxn33160_c0), EC 1.2.1.3, 1.1.1.70
   H2O + NAD + 3-Butyn-1-al <=> 2 H+ + NADH + 3-Butynoate  (cytosol)
   Genes: WP_006116615.1 or WP_063353568.1 or WP_089179393.1 or WP_089179531.1

Genes: WP_006116615.1, WP_063353568.1, WP_089178719.1, WP_089179393.1, WP_089179531.1, WP_089179402.1, WP_089178472.1, WP_006116276.1, WP_006116843.1, WP_052051437.1, WP_089179740.1, WP_089179784.1